Pathway: Sulfur metabolism - Lacticaseibacillus rhamnosus Lc 705
KEGG pathway lrl00920
Organism: Lacticaseibacillus rhamnosus Lc 705 (Prokaryotes > Bacteria > Bacilli > Lacticaseibacillus)
Projected from a reference pathway through KEGG orthologs, so not all of it need apply to this organism.
Class: Metabolism > Energy metabolism

Sulfur is an essential element for life and the metabolism of organic sulfur compounds plays an important role in the global sulfur cycle. Sulfur occurs in various oxidation states ranging from +6 in sulfate to -2 in sulfide (H2S). Sulfate reduction can occur in both an energy consuming assimilatory pathway and an energy producing dissimilatory pathway. The assimilatory pathway, which is found in a wide range of organisms, produces reduced sulfur compounds for the biosynthesis of S-containing amino acids and does not lead to direct excretion of sulfide. In the dissimilatory pathway, which is restricted to obligatory anaerobic bacterial and archaeal lineages, sulfate (or sulfur) is the terminal electron acceptor of the respiratory chain producing large quantities of inorganic sulfide. Both pathways start from the activation of sulfate by reaction with ATP to form adenylyl sulfate (APS). In the assimilatory pathway APS is converted to 3'-phosphoadenylyl sulfate (PAPS) and then reduced to sulfite, and sulfite is further reduced to sulfide by the assimilatory sulfite reductase. In the dissimilatory pathway APS is directly reduced to sulfite, and sulfite is further reduced to sulfide by the dissimilatory sulfite reductase. The capacity for oxidation of sulfur is quite widespread among bacteria and archaea, comprising phototrophs and chemolithoautotrophs. The SOX (sulfur-oxidation) system is a well-known sulfur oxidation pathway and is found in both photosynthetic and non-photosynthetic sulfur-oxidizing bacteria. Green sulfur bacteria and purple sulfur bacteria carry out anoxygenic photosynthesis with reduced sulfur compounds such as sulfide and elemental sulfur, as well as thiosulfate (in some species with the SOX system), as the electron donor for photoautotrophic growth. In some chemolithoautotrophic sulfur oxidizers (such as Thiobacillus denitrificans), it has been suggested that dissimilatory sulfur reduction enzymes operate in the reverse direction, forming a sulfur oxidation pathway from sulfite to APS and then to sulfate.

[Cysteine biosynthesis, serine => cysteine (module M00021, complete in this genome)]
Step 1: L-Serine => O-Acetyl-L-serine. L-Serine + Acetyl-CoA <=> O-Acetyl-L-serine + CoA (R00586, EC 2.3.1.30). Catalysed by serine O-acetyltransferase: cyeE (LC705_p00041); serine O-acetyltransferase: metA (LC705_00548).
Step 2: O-Acetyl-L-serine + Hydrogen sulfide => L-Cysteine. O-Acetyl-L-serine + Hydrogen sulfide <=> L-Cysteine + Acetate (R00897, EC 2.5.1.47). Catalysed by cysteine synthase: cysK (LC705_00549), cysK (LC705_p00039).

[Further reactions]
3'-Phosphoadenylyl sulfate => Adenylyl sulfate. 3'-Phosphoadenylyl sulfate + H2O <=> Adenylyl sulfate + Orthophosphate (R00508, EC 3.1.3.7). Catalysed by bifunctional oligoribonuclease and PAP phosphatase NrnA: ytqI (LC705_00757), ytqI (LC705_02769).

[Other genes on the map]
LC705_02435: ABC transporter, nitrate/sulfonate/bicarbonate-binding protein [K15553]
ssuC (LC705_02439): ABC transporter, permease protein [K15554]
ssuB (LC705_02438): ABC transporter, aliphatic sulfonates transporter ATPase component [K15555; EC 7.6.2.14]

[Compounds on the reference map, across all species]
Acetate; Succinate; 3'-Phosphoadenylyl sulfate; Adenosine 3',5'-bisphosphate; Sulfate; L-Serine; Acetaldehyde; Sulfur; Sulfite; L-Cysteine; L-Homocysteine; Adenylyl sulfate; Taurine; L-Homoserine; Hydrogen sulfide; Thiosulfate; Methanethiol; Dimethyl sulfide; O-Acetyl-L-serine; O-Succinyl-L-homoserine; Trithionate; Tetrathionate; 2-(Methylthio)ethanesulfonate; S,S-Dimethyl-beta-propiothetin; 3-(Methylthio)propanoate; Dimethyl sulfone; Dimethyl sulfoxide; Methanesulfonic acid; Alkanesulfonate; S-Sulfanylglutathione; Polysulfide; 3-(Methylthio)propanoyl-CoA; 3-(Methylthio)acryloyl-CoA; Protein-trisulfide

[Modules complete in this genome]
Cysteine biosynthesis, serine => cysteine (M00021)

[Related pathways]
Glycine, serine and threonine metabolism; Cysteine and methionine metabolism; Methane metabolism
